KBase model GCF_000317935.1: Transport, extracellular
Organism: Bordetella parapertussis Bpp5
4 reactions and 4 genes.
The model file names no subsystems; reactions are grouped by the subsystem or pathway that their identifiers have in BiGG, VMH, KEGG or MetaCyc, so a group may be only a fragment of its pathway.

- Ca2+ [cytosol] + H+ [extracellular space] <-> Ca2+ [extracellular space] + H+ [cytosol]. calcium transport in/out via proton antiporter (EC 2.A.19.-.-), encoded by BN117_0765.
- H+ [extracellular space] + L-Lactate [extracellular space] <-> H+ [cytosol] + L-Lactate [cytosol]. L-lactate reversible transport via proton symport, encoded by BN117_3813.
- L-Lysine [extracellular space] + H+ [extracellular space] <-> L-Lysine [cytosol] + H+ [cytosol]. L-lysine reversible transport via proton symport, encoded by BN117_2855.
- Phosphate [extracellular space] + 3 Na+ [extracellular space] <-> Phosphate [cytosol] + 3 Na+ [cytosol]. phosphate transport in/out via three Na+ symporter (EC 2.A.58.-.-), encoded by BN117_2989.